Glycerophospholipid metabolism in Escherichia coli (part 1 of 3)
Subsystem of Escherichia_coli_str_K_12_substr_MG1655.mat&Lactobacillus_plantarum_JDM1.mat (Aruldoss-Immanuel/Community_model), a genome-scale metabolic model of Escherichia coli. It holds 389 reactions and 52 genes.

1. 14-methyl-hexa-decanoyl-ACP[acyl-carrier-protein] transferase (AIHPDCOATA_org1)
   14-methyl-hexa-decanoyl-ACP + CoA <-> acyl carrier protein + fa12coa,Anteiso-C17:0 CoA Anteisoheptadecanoyl-CoA  (c org1)
   Genes: 511145.12.peg.1135_org1

2. 2-methylbutanoyl-CoA[acyl-carrier-protein] transferase (2MBCOATA_org1)
   2-methylbutanoyl-CoA(4-) + acyl carrier protein <-> 2-methylbutanoyl-ACP,2-methylbutyryl-ACP + CoA  (c org1)
   Genes: 511145.12.peg.1135_org1

3. 12-methyl-tetra-decanoyl-ACP[acyl-carrier-protein] transferase (AIPDCOATA_org1)
   12-methyl-tetra-decanoyl-ACP + CoA <-> acyl carrier protein + fa4coa,Anteiso-C15:0 CoA Anteisopentadecanoyl-CoA  (c org1)
   Genes: 511145.12.peg.1135_org1

4. 2-methylpropionyl-CoA[acyl-carrier-protein] transferase (IBCOATA_org1)
   acyl carrier protein + isobutyryl-CoA(4-) <-> 2-methylpropionyl-ACP,isobutyryl-ACP + CoA  (c org1)
   Genes: 511145.12.peg.1135_org1

5. 14-methyl-pentadecanoyl-ACP[acyl-carrier-protein] transferase (IHDCOATA_org1)
   14-methyl-pentadecanoyl-ACP + CoA <-> acyl carrier protein + fa6coa,Iso-C16:0 CoA Isohexadecanoyl-CoA  (c org1)
   Genes: 511145.12.peg.1135_org1

6. 15-methyl-hexa-decanoyl-ACP[acyl-carrier-protein] transferase (IHPDCOATA_org1)
   15-methyl-hexa-decanoyl-ACP + CoA <-> acyl carrier protein + fa11coa, Iso-C17:0 CoA Isoheptadecanoyl-CoA  (c org1)
   Genes: 511145.12.peg.1135_org1

7. 13-methyl-tetra-decanoyl-ACP[acyl-carrier-protein] transferase (IPDCOATA_org1)
   13-methyl-tetra-decanoyl-ACP + CoA <-> acyl carrier protein + fa3coa,Iso-C15:0 CoA Isopentadecanoyl-CoA  (c org1)
   Genes: 511145.12.peg.1135_org1

8. 12-methyl-tridecanoyl-ACP[acyl-carrier-protein] transferase (ITDCOATA_org1)
   12-methyl-tridecanoyl-ACP + CoA <-> acyl carrier protein + fa1coa,Iso-C14:0 CoA Isotetradecanoyl-CoA  (c org1)
   Genes: 511145.12.peg.1135_org1

9. 3-methylbutanoyl-CoA[acyl-carrier-protein] transferase (IVCOATA_org1)
   acyl carrier protein + Isovaleryl-CoA <-> 3-methylbutanoyl-ACP,isovaleryl-ACP + CoA  (c org1)
   Genes: 511145.12.peg.1135_org1

10. hexadecanoyl-ACP[acyl-carrier-protein] transferase (PMTCOATA_org1)
   CoA + Palmitoyl-ACP (n-C16:0ACP) <-> acyl carrier protein + Palmitoyl-CoA (n-C16:0CoA)  (c org1)
   Genes: 511145.12.peg.1135_org1

11. stearyl-ACP[acyl-carrier-protein] transferase (STCOATA_org1)
   CoA + Octadecanoyl-ACP (n-C18:0ACP) <-> acyl carrier protein + Stearoyl-CoA (n-C18:0CoA)  (c org1)
   Genes: 511145.12.peg.1135_org1

12. tetradecanoyl-ACP[acyl-carrier-protein] transferase (TDCOATA_org1)
   CoA + Myristoyl-ACP (n-C14:0ACP) <-> acyl carrier protein + Tetradecanoyl-CoA (n-C14:0CoA)  (c org1)
   Genes: 511145.12.peg.1135_org1

13. myristoyl-1-acylglycerol-3-phosphate O-acyltransferase (ACOAAGPAT140_org1)
   1-tetradecanoyl-sn-glycerol 3-phosphate + Tetradecanoyl-CoA (n-C14:0CoA) -> CoA + 1,2-ditetradecanoyl-sn-glycerol 3-phosphate  (c org1)
   Genes: 511145.12.peg.3112_org1

14. CDP-diacylglycerol synthetase (n-C14:0) (DASYN140_org1)
   CTP + H+ + 1,2-ditetradecanoyl-sn-glycerol 3-phosphate -> CDP-1,2-ditetradecanoylglycerol + Diphosphate  (c org1)
   Genes: 511145.12.peg.1472_org1 or 511145.12.peg.182_org1

15. CDP-Diacylglycerol pyrophostatase (n-C14:0) (CDAPPA140_org1)
   CDP-1,2-ditetradecanoylglycerol + H2O -> CMP + 2 H+ + 1,2-ditetradecanoyl-sn-glycerol 3-phosphate  (c org1)
   Genes: 511145.12.peg.4035_org1

16. Phospholipase A1 (phosphatidate, n-C14:0) (PLIPA1A140_org1)
   H2O + 1,2-ditetradecanoyl-sn-glycerol 3-phosphate -> 2-tetradecanoyl-sn-glycerol 3-phosphate + tetradecanoate (n-C14:0)  (c org1)
   Genes: 511145.12.peg.3937_org1

17. Lysophospholipase L2 (2-acylglycerophosphotidate, n-C14:0) (LPLIPAL2A140_org1)
   2-tetradecanoyl-sn-glycerol 3-phosphate + H2O -> Glycerol 3-phosphate + 2 H+ + tetradecanoate (n-C14:0)  (c org1)
   Genes: 511145.12.peg.3941_org1

18. glycerol-3-phosphate acyltransferase (C12:0) (G3PAT120_org1)
   Dodecanoyl-ACP (n-C12:0ACP) + Glycerol 3-phosphate -> 1-acyl-sn-glycerol 3-phosphate(2-) + acyl carrier protein  (c org1)
   Genes: (511145.12.peg.1133_org1 and 511145.12.peg.3152_org1) or 511145.12.peg.4158_org1

19. 1-tetradecanoyl-sn-glycerol 3-phosphate O-acyltransferase (n-C12:0) (AGPAT120_org1)
   1-acyl-sn-glycerol 3-phosphate(2-) + Dodecanoyl-ACP (n-C12:0ACP) -> acyl carrier protein + 1,2-didodecanoyl-sn-glycerol 3-phosphate  (c org1)
   Genes: 511145.12.peg.3112_org1

20. CDP-diacylglycerol synthetase (n-C12:0) (DASYN120_org1)
   CTP + H+ + 1,2-didodecanoyl-sn-glycerol 3-phosphate -> CDP-1,2-didodecanoylglycerol + Diphosphate  (c org1)
   Genes: 511145.12.peg.1472_org1 or 511145.12.peg.182_org1

21. CDP-Diacylglycerol pyrophostatase (n-C12:0) (CDAPPA120_org1)
   CDP-1,2-didodecanoylglycerol + H2O -> CMP + 2 H+ + 1,2-didodecanoyl-sn-glycerol 3-phosphate  (c org1)
   Genes: 511145.12.peg.4035_org1

22. Phospholipase A1 (phosphatidate, n-C12:0) (PLIPA1A120_org1)
   H2O + 1,2-didodecanoyl-sn-glycerol 3-phosphate -> 2-dodecanoyl-sn-glycerol 3-phosphate + laurate  (c org1)
   Genes: 511145.12.peg.3937_org1

23. Lysophospholipase L2 (2-acylglycerophosphotidate, n-C12:0) (LPLIPAL2A120_org1)
   2-dodecanoyl-sn-glycerol 3-phosphate + H2O -> laurate + Glycerol 3-phosphate + 2 H+  (c org1)
   Genes: 511145.12.peg.3941_org1

24. glycerol-3-phosphate acyltransferase (C14:0) (G3PAT140_org1)
   Glycerol 3-phosphate + Myristoyl-ACP (n-C14:0ACP) -> 1-tetradecanoyl-sn-glycerol 3-phosphate + acyl carrier protein  (c org1)
   Genes: (511145.12.peg.1133_org1 and 511145.12.peg.3152_org1) or 511145.12.peg.4158_org1

25. 1-tetradecanoyl-sn-glycerol 3-phosphate O-acyltransferase (n-C14:0) (AGPAT140_org1)
   1-tetradecanoyl-sn-glycerol 3-phosphate + Myristoyl-ACP (n-C14:0ACP) -> acyl carrier protein + 1,2-ditetradecanoyl-sn-glycerol 3-phosphate  (c org1)
   Genes: 511145.12.peg.3112_org1

26. Phospholipase A2 (phosphatidate, n-C14:0) (PLIPA2A140_org1)
   H2O + 1,2-ditetradecanoyl-sn-glycerol 3-phosphate -> 1-tetradecanoyl-sn-glycerol 3-phosphate + H+ + tetradecanoate (n-C14:0)  (c org1)
   Genes: 511145.12.peg.3937_org1

27. Lysophospholipase L1 (2-acylglycerophosphotidate, n-C14:0) (LPLIPAL1A140_org1)
   1-tetradecanoyl-sn-glycerol 3-phosphate + H2O -> Glycerol 3-phosphate + H+ + tetradecanoate (n-C14:0)  (c org1)
   Genes: 511145.12.peg.3941_org1

28. glycerol-3-phosphate acyltransferase (C14:1) (G3PAT141_org1)
   Glycerol 3-phosphate + cis-tetradec-7-enoyl-[acyl-carrier protein] (n-C14:1) -> 1-tetradec-7-enoyl-sn-glycerol 3-phosphate + acyl carrier protein  (c org1)
   Genes: (511145.12.peg.1133_org1 and 511145.12.peg.3152_org1) or 511145.12.peg.4158_org1

29. 1-tetradec-7-enoyl-sn-glycerol 3-phosphate O-acyltransferase (n-C14:1) (AGPAT141_org1)
   1-tetradec-7-enoyl-sn-glycerol 3-phosphate + cis-tetradec-7-enoyl-[acyl-carrier protein] (n-C14:1) -> acyl carrier protein + 1,2-ditetradec-7-enoyl-sn-glycerol 3-phosphate  (c org1)
   Genes: 511145.12.peg.3112_org1

30. CDP-diacylglycerol synthetase (n-C14:1) (DASYN141_org1)
   CTP + H+ + 1,2-ditetradec-7-enoyl-sn-glycerol 3-phosphate -> CDP-1,2-ditetradec-7-enoylglycerol + Diphosphate  (c org1)
   Genes: 511145.12.peg.1472_org1 or 511145.12.peg.182_org1

31. CDP-Diacylglycerol pyrophostatase (n-C14:1) (CDAPPA141_org1)
   CDP-1,2-ditetradec-7-enoylglycerol + H2O -> CMP + 2 H+ + 1,2-ditetradec-7-enoyl-sn-glycerol 3-phosphate  (c org1)
   Genes: 511145.12.peg.4035_org1

32. Phospholipase A1 (phosphatidate, n-C14:1) (PLIPA1A141_org1)
   H2O + 1,2-ditetradec-7-enoyl-sn-glycerol 3-phosphate -> 2-tetradec-7-enoyl-sn-glycerol 3-phosphate + tetradecenoate (n-C14:1)  (c org1)
   Genes: 511145.12.peg.3937_org1

33. Lysophospholipase L2 (2-acylglycerophosphotidate, n-C14:1) (LPLIPAL2A141_org1)
   2-tetradec-7-enoyl-sn-glycerol 3-phosphate + H2O -> Glycerol 3-phosphate + 2 H+ + tetradecenoate (n-C14:1)  (c org1)
   Genes: 511145.12.peg.3941_org1

34. glycerol-3-phosphate acyltransferase (C16:0) (G3PAT160_org1)
   Glycerol 3-phosphate + Palmitoyl-ACP (n-C16:0ACP) -> 1-hexadecanoyl-sn-glycerol 3-phosphate + acyl carrier protein  (c org1)
   Genes: (511145.12.peg.1133_org1 and 511145.12.peg.3152_org1) or 511145.12.peg.4158_org1

35. palmitoyl-1-acylglycerol-3-phosphate O-acyltransferase (ACOAAGPAT160_org1)
   1-hexadecanoyl-sn-glycerol 3-phosphate + Palmitoyl-CoA (n-C16:0CoA) -> CoA + 1,2-dihexadecanoyl-sn-glycerol 3-phosphate  (c org1)
   Genes: 511145.12.peg.3112_org1

36. CDP-diacylglycerol synthetase (n-C16:0) (DASYN160_org1)
   CTP + H+ + 1,2-dihexadecanoyl-sn-glycerol 3-phosphate -> CDP-1,2-dihexadecanoylglycerol + Diphosphate  (c org1)
   Genes: 511145.12.peg.1472_org1 or 511145.12.peg.182_org1

37. CDP-Diacylglycerol pyrophostatase (n-C16:0) (CDAPPA160_org1)
   CDP-1,2-dihexadecanoylglycerol + H2O -> CMP + 2 H+ + 1,2-dihexadecanoyl-sn-glycerol 3-phosphate  (c org1)
   Genes: 511145.12.peg.4035_org1

38. Phospholipase A1 (phosphatidate, n-C16:0) (PLIPA1A160_org1)
   H2O + 1,2-dihexadecanoyl-sn-glycerol 3-phosphate -> 2-hexadecanoyl-sn-glycerol 3-phosphate + Hexadecanoate (n-C16:0)  (c org1)
   Genes: 511145.12.peg.3937_org1

39. Lysophospholipase L2 (2-acylglycerophosphotidate, n-C16:0) (LPLIPAL2A160_org1)
   2-hexadecanoyl-sn-glycerol 3-phosphate + H2O -> Glycerol 3-phosphate + 2 H+ + Hexadecanoate (n-C16:0)  (c org1)
   Genes: 511145.12.peg.3941_org1

40. glycerol-3-phosphate acyltransferase (C16:1) (G3PAT161_org1)
   Glycerol 3-phosphate + cis-hexadec-9-enoyl-[acyl-carrier protein] (n-C16:1) -> 1-hexadec-9-enoyl-sn-glycerol 3-phosphate + acyl carrier protein  (c org1)
   Genes: (511145.12.peg.1133_org1 and 511145.12.peg.3152_org1) or 511145.12.peg.4158_org1

41. 1-hexadec-7-enoyl-sn-glycerol 3-phosphate O-acyltransferase (n-C16:1) (AGPAT161_org1)
   1-hexadec-9-enoyl-sn-glycerol 3-phosphate + cis-hexadec-9-enoyl-[acyl-carrier protein] (n-C16:1) -> acyl carrier protein + 1,2-dihexadec-9-enoyl-sn-glycerol 3-phosphate  (c org1)
   Genes: 511145.12.peg.3112_org1

42. CDP-diacylglycerol synthetase (n-C16:1) (DASYN161_org1)
   CTP + H+ + 1,2-dihexadec-9-enoyl-sn-glycerol 3-phosphate -> CDP-1,2-dihexadec-9-enoylglycerol + Diphosphate  (c org1)
   Genes: 511145.12.peg.1472_org1 or 511145.12.peg.182_org1

43. CDP-Diacylglycerol pyrophostatase (n-C16:1) (CDAPPA161_org1)
   CDP-1,2-dihexadec-9-enoylglycerol + H2O -> CMP + 2 H+ + 1,2-dihexadec-9-enoyl-sn-glycerol 3-phosphate  (c org1)
   Genes: 511145.12.peg.4035_org1

44. Phospholipase A1 (phosphatidate, n-C16:1) (PLIPA1A161_org1)
   H2O + 1,2-dihexadec-9-enoyl-sn-glycerol 3-phosphate -> 2-hexadec-9-enoyl-sn-glycerol 3-phosphate + Hexadecenoate (n-C16:1)  (c org1)
   Genes: 511145.12.peg.3937_org1

45. Lysophospholipase L2 (2-acylglycerophosphotidate, n-C16:1) (LPLIPAL2A161_org1)
   2-hexadec-9-enoyl-sn-glycerol 3-phosphate + H2O -> Glycerol 3-phosphate + 2 H+ + Hexadecenoate (n-C16:1)  (c org1)
   Genes: 511145.12.peg.3941_org1

46. glycerol-3-phosphate acyltransferase (C18:0) (G3PAT180_org1)
   Glycerol 3-phosphate + Octadecanoyl-ACP (n-C18:0ACP) -> 1-octadecanoyl-sn-glycerol 3-phosphate + acyl carrier protein  (c org1)
   Genes: (511145.12.peg.1133_org1 and 511145.12.peg.3152_org1) or 511145.12.peg.4158_org1

47. stearoyl-1-acylglycerol-3-phosphate O-acyltransferase (ACOAAGPAT180_org1)
   1-octadecanoyl-sn-glycerol 3-phosphate + Stearoyl-CoA (n-C18:0CoA) -> CoA + 1,2-dioctadecanoyl-sn-glycerol 3-phosphate  (c org1)
   Genes: 511145.12.peg.3112_org1

48. CDP-diacylglycerol synthetase (n-C18:0) (DASYN180_org1)
   CTP + H+ + 1,2-dioctadecanoyl-sn-glycerol 3-phosphate -> CDP-1,2-dioctadecanoylglycerol + Diphosphate  (c org1)
   Genes: 511145.12.peg.1472_org1 or 511145.12.peg.182_org1

49. CDP-Diacylglycerol pyrophostatase (n-C18:0) (CDAPPA180_org1)
   CDP-1,2-dioctadecanoylglycerol + H2O -> CMP + 2 H+ + 1,2-dioctadecanoyl-sn-glycerol 3-phosphate  (c org1)
   Genes: 511145.12.peg.4035_org1

50. Phospholipase A1 (phosphatidate, n-C18:0) (PLIPA1A180_org1)
   H2O + 1,2-dioctadecanoyl-sn-glycerol 3-phosphate -> 2-octadecanoyl-sn-glycerol 3-phosphate + octadecanoate (n-C18:0)  (c org1)
   Genes: 511145.12.peg.3937_org1

51. Lysophospholipase L2 (2-acylglycerophosphotidate, n-C18:0) (LPLIPAL2A180_org1)
   2-octadecanoyl-sn-glycerol 3-phosphate + H2O -> Glycerol 3-phosphate + 2 H+ + octadecanoate (n-C18:0)  (c org1)
   Genes: 511145.12.peg.3941_org1

52. glycerol-3-phosphate acyltransferase (C18:1) (G3PAT181_org1)
   Glycerol 3-phosphate + cis-octadec-11-enoyl-[acyl-carrier protein] (n-C18:1) -> 1-octadec-11-enoyl-sn-glycerol 3-phosphate + acyl carrier protein  (c org1)
   Genes: (511145.12.peg.1133_org1 and 511145.12.peg.3152_org1) or 511145.12.peg.4158_org1

53. 1-octadec-7-enoyl-sn-glycerol 3-phosphate O-acyltransferase (n-C18:1) (AGPAT181_org1)
   1-octadec-11-enoyl-sn-glycerol 3-phosphate + cis-octadec-11-enoyl-[acyl-carrier protein] (n-C18:1) -> acyl carrier protein + 1,2-dioctadec-11-enoyl-sn-glycerol 3-phosphate  (c org1)
   Genes: 511145.12.peg.3112_org1

54. CDP-diacylglycerol synthetase (n-C18:1) (DASYN181_org1)
   CTP + H+ + 1,2-dioctadec-11-enoyl-sn-glycerol 3-phosphate -> CDP-1,2-dioctadec-11-enoylglycerol + Diphosphate  (c org1)
   Genes: 511145.12.peg.1472_org1 or 511145.12.peg.182_org1

55. CDP-Diacylglycerol pyrophostatase (n-C18:1) (CDAPPA181_org1)
   CDP-1,2-dioctadec-11-enoylglycerol + H2O -> CMP + 2 H+ + 1,2-dioctadec-11-enoyl-sn-glycerol 3-phosphate  (c org1)
   Genes: 511145.12.peg.4035_org1

56. Phospholipase A1 (phosphatidate, n-C18:1) (PLIPA1A181_org1)
   H2O + 1,2-dioctadec-11-enoyl-sn-glycerol 3-phosphate -> 2-octadec-11-enoyl-sn-glycerol 3-phosphate + octadecenoate (n-C18:1)  (c org1)
   Genes: 511145.12.peg.3937_org1

57. Lysophospholipase L2 (2-acylglycerophosphotidate, n-C18:1) (LPLIPAL2A181_org1)
   2-octadec-11-enoyl-sn-glycerol 3-phosphate + H2O -> Glycerol 3-phosphate + 2 H+ + octadecenoate (n-C18:1)  (c org1)
   Genes: 511145.12.peg.3941_org1

58. anteisopentadecanoyl-glycerol-3-phosphate O-acyltransferase (G3PATAI15_org1)
   fa4coa,Anteiso-C15:0 CoA Anteisopentadecanoyl-CoA + Glycerol 3-phosphate + H+ -> 1-anteisopentadecanoyl-sn-glycerol 3-phosphate (12-methyl-tetradecanoyl, anteiso-C15) + CoA  (c org1)
   Genes: (511145.12.peg.1133_org1 and 511145.12.peg.3152_org1) or 511145.12.peg.4158_org1

59. anteisopentadecanoyl-1-acylglycerol-3-phosphate O-acyltransferase (ACOAAGPATAI15_org1)
   1-anteisopentadecanoyl-sn-glycerol 3-phosphate (12-methyl-tetradecanoyl, anteiso-C15) + fa4coa,Anteiso-C15:0 CoA Anteisopentadecanoyl-CoA -> CoA + H+ + 1,2-dianteisopentadecanoyl-sn-glycerol 3-phosphate (12-methyl-tetradecanoyl, anteiso-C15)  (c org1)
   Genes: 511145.12.peg.3112_org1

60. anteisopentadecanoyl-phosphatidate cytidylyltransferase (DASYNAI15_org1)
   CTP + H+ + 1,2-dianteisopentadecanoyl-sn-glycerol 3-phosphate (12-methyl-tetradecanoyl, anteiso-C15) -> CDP-1,2-dianteisopentadecanoylglycerol (12-methyl-tetradecanoyl, anteiso-C15) + Diphosphate  (c org1)
   Genes: 511145.12.peg.1472_org1 or 511145.12.peg.182_org1

61. anteisopentadecanoyl-CDPdiacylglycerolsn-glycerol-3-phosphate 3-phosphatidyltransferase (PGSAAI15_org1)
   CDP-1,2-dianteisopentadecanoylglycerol (12-methyl-tetradecanoyl, anteiso-C15) + Glycerol 3-phosphate -> CMP + H+ + Phosphatidylglycerophosphate (12-methyl-tetradecanoyl, anteiso-C15)  (c org1)
   Genes: 511145.12.peg.1471_org1 or 511145.12.peg.1993_org1

62. anteisopentadecanoyl-Phosphatidylglycerophosphate phosphohydrolase (PGPPAI15_org1)
   H2O + Phosphatidylglycerophosphate (12-methyl-tetradecanoyl, anteiso-C15) -> Phosphatidylglycerol (12-methyl-tetradecanoyl, anteiso-C15) + phosphate  (c org1)
   Genes: 511145.12.peg.1329_org1 or 511145.12.peg.434_org1

63. anteisopentadecanoyl-cardiolipin synthase (CLPNSAI15_org1)
   2 Phosphatidylglycerol (12-methyl-tetradecanoyl, anteiso-C15) <-> cardiolipin (12-methyl-tetradecanoyl, anteiso-C15) + Glycerol  (c org1)
   Genes: 511145.12.peg.1087_org1 or 511145.12.peg.1299_org1 or 511145.12.peg.815_org1

64. myristoyl-cardiolipin synthase (CLPNS140_org1)
   2 Phosphatidylglycerol (ditetradecanoyl, n-C14:0) <-> cardiolipin (tetratetradecanoyl, n-C14:0) + Glycerol  (c org1)
   Genes: 511145.12.peg.1087_org1 or 511145.12.peg.1299_org1 or 511145.12.peg.815_org1

65. palmitoyl-cardiolipin synthase (CLPNS160_org1)
   2 Phosphatidylglycerol (dihexadecanoyl, n-C16:0) <-> cardiolipin (tetrahexadecanoyl, n-C16:0) + Glycerol  (c org1)
   Genes: 511145.12.peg.1087_org1 or 511145.12.peg.1299_org1 or 511145.12.peg.815_org1

66. stearoyl-cardiolipin synthase (CLPNS180_org1)
   2 Phosphatidylglycerol (dioctadecanoyl, n-C18:0) <-> cardiolipin (tetraoctadecanoyl, n-C18:0) + Glycerol  (c org1)
   Genes: 511145.12.peg.1087_org1 or 511145.12.peg.1299_org1 or 511145.12.peg.815_org1

67. anteisoheptadecanoyl-cardiolipin synthase (CLPNSAI17_org1)
   2 Phosphatidylglycerol (14-methyl-hexadecanoyl, anteiso-C17) <-> cardiolipin (14-methyl-hexadecanoyl, anteiso-C17) + Glycerol  (c org1)
   Genes: 511145.12.peg.1087_org1 or 511145.12.peg.1299_org1 or 511145.12.peg.815_org1

68. isotetradecanoyl-cardiolipin synthase (CLPNSI14_org1)
   2 Phosphatidylglycerol (12-methyltridecanoyl, iso-C14) <-> cardiolipin (12-methyl-tridecanoyl, iso-C14) + Glycerol  (c org1)
   Genes: 511145.12.peg.1087_org1 or 511145.12.peg.1299_org1 or 511145.12.peg.815_org1

69. isopentadecanoyl-cardiolipin synthase (CLPNSI15_org1)
   2 Phosphatidylglycerol (13-methyltetradecanoyl, iso-C15) <-> cardiolipin (13-methyl-tetradecanoyl, iso-C15) + Glycerol  (c org1)
   Genes: 511145.12.peg.1087_org1 or 511145.12.peg.1299_org1 or 511145.12.peg.815_org1

70. isohexadecanoyl-cardiolipin synthase (CLPNSI16_org1)
   2 Phosphatidylglycerol (14-methylpentadecanoyl, iso-C16) <-> cardiolipin (14-methyl-pentadecanoyl, iso-C16) + Glycerol  (c org1)
   Genes: 511145.12.peg.1087_org1 or 511145.12.peg.1299_org1 or 511145.12.peg.815_org1

71. isoheptadecanoyl-cardiolipin synthase (CLPNSI17_org1)
   2 Phosphatidylglycerol (15-methyl-hexadecanoyl, iso-C17) <-> cardiolipin (15-methyl-hexadecanoyl, iso-C17) + Glycerol  (c org1)
   Genes: 511145.12.peg.1087_org1 or 511145.12.peg.1299_org1 or 511145.12.peg.815_org1

72. Glycerol dehydrogenase (GLYCDx_org1)
   Glycerol + NAD+ -> glycerone + H+ + NADH  (c org1)
   Genes: 511145.12.peg.4067_org1 or 511145.12.peg.628_org1

73. Glycerol Kinase (GLYK_org1)
   ATP + Glycerol -> ADP + Glycerol 3-phosphate + H+  (c org1)
   Genes: 511145.12.peg.4043_org1

74. anteisoheptadecanoyl-glycerol-3-phosphate O-acyltransferase (G3PATAI17_org1)
   fa12coa,Anteiso-C17:0 CoA Anteisoheptadecanoyl-CoA + Glycerol 3-phosphate -> 1-anteisoheptadecanoyl-sn-glycerol 3-phosphate (14-methyl-hexadecanoyl, anteiso-C17) + CoA  (c org1)
   Genes: (511145.12.peg.1133_org1 and 511145.12.peg.3152_org1) or 511145.12.peg.4158_org1

75. anteisoheptadecanoyl-1-acylglycerol-3-phosphate O-acyltransferase (ACOAAGPATAI17_org1)
   1-anteisoheptadecanoyl-sn-glycerol 3-phosphate (14-methyl-hexadecanoyl, anteiso-C17) + fa12coa,Anteiso-C17:0 CoA Anteisoheptadecanoyl-CoA -> CoA + 1,2-dianteisoheptadecanoyl-sn-glycerol 3-phosphate (14-methyl-hexadecanoyl, anteiso-C17)  (c org1)
   Genes: 511145.12.peg.3112_org1

76. anteisoheptadecanoyl-phosphatidate cytidylyltransferase (DASYNAI17_org1)
   CTP + H+ + 1,2-dianteisoheptadecanoyl-sn-glycerol 3-phosphate (14-methyl-hexadecanoyl, anteiso-C17) -> CDP-1,2-dianteisoheptadecanoylglycerol (14-methyl-hexadecanoyl, anteiso-C17) + Diphosphate  (c org1)
   Genes: 511145.12.peg.1472_org1 or 511145.12.peg.182_org1

77. anteisoheptadecanoyl-CDPdiacylglycerolsn-glycerol-3-phosphate 3-phosphatidyltransferase (PGSAAI17_org1)
   CDP-1,2-dianteisoheptadecanoylglycerol (14-methyl-hexadecanoyl, anteiso-C17) + Glycerol 3-phosphate -> CMP + H+ + Phosphatidylglycerophosphate (14-methyl-hexadecanoyl, anteiso-C17)  (c org1)
   Genes: 511145.12.peg.1471_org1 or 511145.12.peg.1993_org1

78. anteisoheptadecanoyl-Phosphatidylglycerophosphate phosphohydrolase (PGPPAI17_org1)
   H2O + Phosphatidylglycerophosphate (14-methyl-hexadecanoyl, anteiso-C17) -> Phosphatidylglycerol (14-methyl-hexadecanoyl, anteiso-C17) + phosphate  (c org1)
   Genes: 511145.12.peg.1329_org1 or 511145.12.peg.434_org1

79. anteisoheptadecanoyl-CDPdiacylglycerol-serine O-phosphatidyltransferase (PSSAAI17_org1)
   CDP-1,2-dianteisoheptadecanoylglycerol (14-methyl-hexadecanoyl, anteiso-C17) + L-serine -> CMP + H+ + Phosphatidylserine (14-methyl-hexadecanoyl, anteiso-C17)  (c org1)
   Genes: 511145.12.peg.2688_org1

80. anteisoheptadecanoyl-phosphatidylserine decarboxylase (PSDAI17_org1)
   H+ + Phosphatidylserine (14-methyl-hexadecanoyl, anteiso-C17) -> CO2 + Phosphatidylethanolamine (14-methyl-hexadecanoyl, anteiso-C17)  (c org1)
   Genes: 511145.12.peg.4294_org1

81. isotetradecanoyl-glycerol-3-phosphate O-acyltransferase (G3PATI14_org1)
   Glycerol 3-phosphate + H+ + fa1coa,Iso-C14:0 CoA Isotetradecanoyl-CoA -> 1-isotetradecanoyl-sn-glycerol 3-phosphate (12-methyl-tridecanoyl, iso-C14) + CoA  (c org1)
   Genes: (511145.12.peg.1133_org1 and 511145.12.peg.3152_org1) or 511145.12.peg.4158_org1

82. isotetradecanoyl-1-acylglycerol-3-phosphate O-acyltransferase (ACOAAGPATI14_org1)
   1-isotetradecanoyl-sn-glycerol 3-phosphate (12-methyl-tridecanoyl, iso-C14) + fa1coa,Iso-C14:0 CoA Isotetradecanoyl-CoA -> CoA + H+ + 1,2-diisotetradecanoyl-sn-glycerol 3-phosphate (12-methyl-tridecanoyl, iso-C14)  (c org1)
   Genes: 511145.12.peg.3112_org1

83. isotetradecanoyl-phosphatidate cytidylyltransferase (DASYNI14_org1)
   CTP + H+ + 1,2-diisotetradecanoyl-sn-glycerol 3-phosphate (12-methyl-tridecanoyl, iso-C14) -> CDP-1,2-diisotetradecanoylglycerol (12-methyl-tridecanoyl, iso-C14) + Diphosphate  (c org1)
   Genes: 511145.12.peg.1472_org1 or 511145.12.peg.182_org1

84. isotetradecanoyl-CDPdiacylglycerolsn-glycerol-3-phosphate 3-phosphatidyltransferase (PGSAI14_org1)
   CDP-1,2-diisotetradecanoylglycerol (12-methyl-tridecanoyl, iso-C14) + Glycerol 3-phosphate -> CMP + H+ + Phosphatidylglycerophosphate (12-methyltridecanoyl, iso-C14)  (c org1)
   Genes: 511145.12.peg.1471_org1 or 511145.12.peg.1993_org1

85. isotetradecanoyl-Phosphatidylglycerophosphate phosphohydrolase (PGPPI14_org1)
   H2O + Phosphatidylglycerophosphate (12-methyltridecanoyl, iso-C14) -> Phosphatidylglycerol (12-methyltridecanoyl, iso-C14) + phosphate  (c org1)
   Genes: 511145.12.peg.1329_org1 or 511145.12.peg.434_org1

86. isotetradecanoyl-CDPdiacylglycerol-serine O-phosphatidyltransferase (PSSAI14_org1)
   CDP-1,2-diisotetradecanoylglycerol (12-methyl-tridecanoyl, iso-C14) + L-serine -> CMP + H+ + Phosphatidylserine (12-methyl-tridecanoyl, iso-C14)  (c org1)
   Genes: 511145.12.peg.2688_org1

87. isotetradecanoyl-phosphatidylserine decarboxylase (PSDI14_org1)
   H+ + Phosphatidylserine (12-methyl-tridecanoyl, iso-C14) -> CO2 + Phosphatidylethanolamine (12-methyl-tridecanoyl, iso-C14)  (c org1)
   Genes: 511145.12.peg.4294_org1

88. isopentadecanoyl-glycerol-3-phosphate O-acyltransferase (G3PATI15_org1)
   Glycerol 3-phosphate + H+ + fa3coa,Iso-C15:0 CoA Isopentadecanoyl-CoA -> 1-isopentadecanoyl-sn-glycerol 3-phosphate (13-methyl-tetradecanoyl, iso-C15) + CoA  (c org1)
   Genes: (511145.12.peg.1133_org1 and 511145.12.peg.3152_org1) or 511145.12.peg.4158_org1

89. isopentadecanoyl-1-acylglycerol-3-phosphate O-acyltransferase (ACOAAGPATI15_org1)
   1-isopentadecanoyl-sn-glycerol 3-phosphate (13-methyl-tetradecanoyl, iso-C15) + fa3coa,Iso-C15:0 CoA Isopentadecanoyl-CoA -> CoA + H+ + 1,2-diisopentadecanoyl-sn-glycerol 3-phosphate (13-methyl-tetradecanoyl, iso-C15)  (c org1)
   Genes: 511145.12.peg.3112_org1

90. isopentadecanoyl-phosphatidate cytidylyltransferase (DASYNI15_org1)
   CTP + H+ + 1,2-diisopentadecanoyl-sn-glycerol 3-phosphate (13-methyl-tetradecanoyl, iso-C15) -> CDP-1,2-diisopentadecanoylglycerol (13-methyl-tetradecanoyl, iso-C15) + Diphosphate  (c org1)
   Genes: 511145.12.peg.1472_org1 or 511145.12.peg.182_org1

91. isopentadecanoyl-CDPdiacylglycerolsn-glycerol-3-phosphate 3-phosphatidyltransferase (PGSAI15_org1)
   CDP-1,2-diisopentadecanoylglycerol (13-methyl-tetradecanoyl, iso-C15) + Glycerol 3-phosphate -> CMP + H+ + Phosphatidylglycerophosphate (13-methyltetradecanoyl, iso-C15)  (c org1)
   Genes: 511145.12.peg.1471_org1 or 511145.12.peg.1993_org1

92. isopentadecanoyl-Phosphatidylglycerophosphate phosphohydrolase (PGPPI15_org1)
   H2O + Phosphatidylglycerophosphate (13-methyltetradecanoyl, iso-C15) -> Phosphatidylglycerol (13-methyltetradecanoyl, iso-C15) + phosphate  (c org1)
   Genes: 511145.12.peg.1329_org1 or 511145.12.peg.434_org1

93. isopentadecanoyl-CDPdiacylglycerol-serine O-phosphatidyltransferase (PSSAI15_org1)
   CDP-1,2-diisopentadecanoylglycerol (13-methyl-tetradecanoyl, iso-C15) + L-serine -> CMP + H+ + Phosphatidylserine (13-methyl-tetradecanoyl, iso-C15)  (c org1)
   Genes: 511145.12.peg.2688_org1

94. isopentadecanoyl-phosphatidylserine decarboxylase (PSDI15_org1)
   H+ + Phosphatidylserine (13-methyl-tetradecanoyl, iso-C15) -> CO2 + Phosphatidylethanolamine (13-methyl-tetradecanoyl, iso-C15)  (c org1)
   Genes: 511145.12.peg.4294_org1

95. isohexadecanoyl-glycerol-3-phosphate O-acyltransferase (G3PATI16_org1)
   Glycerol 3-phosphate + H+ + fa6coa,Iso-C16:0 CoA Isohexadecanoyl-CoA -> 1-isohexadecanoyl-sn-glycerol 3-phosphate (14-methyl-pentadecanoyl, iso-C16) + CoA  (c org1)
   Genes: (511145.12.peg.1133_org1 and 511145.12.peg.3152_org1) or 511145.12.peg.4158_org1

96. isohexadecanoyl-1-acylglycerol-3-phosphate O-acyltransferase (ACOAAGPATI16_org1)
   1-isohexadecanoyl-sn-glycerol 3-phosphate (14-methyl-pentadecanoyl, iso-C16) + fa6coa,Iso-C16:0 CoA Isohexadecanoyl-CoA -> CoA + H+ + 1,2-diisohexadecanoyl-sn-glycerol 3-phosphate (14-methyl-pentadecanoyl, iso-C16)  (c org1)
   Genes: 511145.12.peg.3112_org1

97. isohexadecanoyl-phosphatidate cytidylyltransferase (DASYNI16_org1)
   CTP + H+ + 1,2-diisohexadecanoyl-sn-glycerol 3-phosphate (14-methyl-pentadecanoyl, iso-C16) -> CDP-1,2-diisohexadecanoylglycerol (14-methyl-pentadecanoyl, iso-C16) + Diphosphate  (c org1)
   Genes: 511145.12.peg.1472_org1 or 511145.12.peg.182_org1

98. isohexadecanoyl-CDPdiacylglycerolsn-glycerol-3-phosphate 3-phosphatidyltransferase (PGSAI16_org1)
   CDP-1,2-diisohexadecanoylglycerol (14-methyl-pentadecanoyl, iso-C16) + Glycerol 3-phosphate -> CMP + H+ + Phosphatidylglycerophosphate (14-methylpentadecanoyl, iso-C16)  (c org1)
   Genes: 511145.12.peg.1471_org1 or 511145.12.peg.1993_org1

99. isohexadecanoyl-Phosphatidylglycerophosphate phosphohydrolase (PGPPI16_org1)
   H2O + Phosphatidylglycerophosphate (14-methylpentadecanoyl, iso-C16) -> Phosphatidylglycerol (14-methylpentadecanoyl, iso-C16) + phosphate  (c org1)
   Genes: 511145.12.peg.1329_org1 or 511145.12.peg.434_org1

100. isohexadecanoyl-CDPdiacylglycerol-serine O-phosphatidyltransferase (PSSAI16_org1)
   CDP-1,2-diisohexadecanoylglycerol (14-methyl-pentadecanoyl, iso-C16) + L-serine -> CMP + H+ + Phosphatidylserine (14-methyl-pentadecanoyl, iso-C16)  (c org1)
   Genes: 511145.12.peg.2688_org1

101. isohexadecanoyl-phosphatidylserine decarboxylase (PSDI16_org1)
   H+ + Phosphatidylserine (14-methyl-pentadecanoyl, iso-C16) -> CO2 + Phosphatidylethanolamine (14-methyl-pentadecanoyl, iso-C16)  (c org1)
   Genes: 511145.12.peg.4294_org1

102. isoheptadecanoyl-glycerol-3-phosphate O-acyltransferase (G3PATI17_org1)
   Glycerol 3-phosphate + fa11coa, Iso-C17:0 CoA Isoheptadecanoyl-CoA -> 1-isoheptadecanoyl-sn-glycerol 3-phosphate (15-methyl-hexadecanoyl, iso-C17) + CoA  (c org1)
   Genes: (511145.12.peg.1133_org1 and 511145.12.peg.3152_org1) or 511145.12.peg.4158_org1

103. isoheptadecanoyl-1-acylglycerol-3-phosphate O-acyltransferase (ACOAAGPATI17_org1)
   1-isoheptadecanoyl-sn-glycerol 3-phosphate (15-methyl-hexadecanoyl, iso-C17) + fa11coa, Iso-C17:0 CoA Isoheptadecanoyl-CoA -> CoA + 1,2-diisoheptadecanoyl-sn-glycerol 3-phosphate (15-methyl-hexadecanoyl, iso-C17)  (c org1)
   Genes: 511145.12.peg.3112_org1

104. isoheptadecanoyl-phosphatidate cytidylyltransferase (DASYNI17_org1)
   CTP + H+ + 1,2-diisoheptadecanoyl-sn-glycerol 3-phosphate (15-methyl-hexadecanoyl, iso-C17) -> CDP-1,2-diisoheptadecanoylglycerol (15-methyl-hexadecanoyl, iso-C17) + Diphosphate  (c org1)
   Genes: 511145.12.peg.1472_org1 or 511145.12.peg.182_org1

105. isoheptadecanoyl-CDPdiacylglycerolsn-glycerol-3-phosphate 3-phosphatidyltransferase (PGSAI17_org1)
   CDP-1,2-diisoheptadecanoylglycerol (15-methyl-hexadecanoyl, iso-C17) + Glycerol 3-phosphate -> CMP + H+ + Phosphatidylglycerophosphate (15-methyl-hexadecanoyl, iso-C17)  (c org1)
   Genes: 511145.12.peg.1471_org1 or 511145.12.peg.1993_org1

106. isoheptadecanoyl-Phosphatidylglycerophosphate phosphohydrolase (PGPPI17_org1)
   H2O + Phosphatidylglycerophosphate (15-methyl-hexadecanoyl, iso-C17) -> Phosphatidylglycerol (15-methyl-hexadecanoyl, iso-C17) + phosphate  (c org1)
   Genes: 511145.12.peg.1329_org1 or 511145.12.peg.434_org1

107. isoheptadecanoyl-CDPdiacylglycerol-serine O-phosphatidyltransferase (PSSAI17_org1)
   CDP-1,2-diisoheptadecanoylglycerol (15-methyl-hexadecanoyl, iso-C17) + L-serine -> CMP + H+ + Phosphatidylserine (15-methyl-hexadecanoyl, iso-C17)  (c org1)
   Genes: 511145.12.peg.2688_org1

108. isoheptadecanoyl-phosphatidylserine decarboxylase (PSDI17_org1)
   H+ + Phosphatidylserine (15-methyl-hexadecanoyl, iso-C17) -> CO2 + Phosphatidylethanolamine (15-methyl-hexadecanoyl, iso-C17)  (c org1)
   Genes: 511145.12.peg.4294_org1

109. Glycerol-3-Phosphate Dehydrogenase (NAD) (G3PD1_org1)
   Glycerol 3-phosphate + NAD+ <-> Dihydroxyacetone phosphate + H+ + NADH  (c org1)
   Genes: 511145.12.peg.3727_org1

110. Alkaline Phosphatase (ALKP_org1)
   Dihydroxyacetone phosphate + H2O -> glycerone + phosphate  (c org1)
   Genes: 511145.12.peg.395_org1

111. glycerol-3-phosphate dehydrogenase (NADP) (G3PD2_org1)
   Glycerol 3-phosphate + NADP+ <-> Dihydroxyacetone phosphate + H+ + NADPH  (c org1)
   Genes: 511145.12.peg.3727_org1

112. glycerol-3-phosphate dehydrogenase (ubiquinone-8) (G3PD5_org1)
   Glycerol 3-phosphate + Ubiquinone-8 -> Dihydroxyacetone phosphate + Ubiquinol-8  (c org1)
   Genes: (511145.12.peg.2330_org1 and 511145.12.peg.2331_org1 and 511145.12.peg.2332_org1) or 511145.12.peg.3521_org1

113. glycerol-3-phosphate dehydrogenase (menaquinone-8) (G3PD6_org1)
   Glycerol 3-phosphate + Menaquinone 8 -> Dihydroxyacetone phosphate + Menaquinol 8  (c org1)
   Genes: (511145.12.peg.2330_org1 and 511145.12.peg.2331_org1 and 511145.12.peg.2332_org1) or 511145.12.peg.3521_org1

114. glycerol-3-phosphate dehydrogenase (demethylmenaquinone-8) (G3PD7_org1)
   2-Demethylmenaquinone 8 + Glycerol 3-phosphate -> 2-Demethylmenaquinol 8 + Dihydroxyacetone phosphate  (c org1)
   Genes: (511145.12.peg.2330_org1 and 511145.12.peg.2331_org1 and 511145.12.peg.2332_org1) or 511145.12.peg.3521_org1

115. glycerol 3 phosphate dehydrogenase FAD irreversible (G3PD8i_org1)
   FAD + Glycerol 3-phosphate -> Dihydroxyacetone phosphate + FADH2  (c org1)
   Genes: (511145.12.peg.2330_org1 and 511145.12.peg.2331_org1 and 511145.12.peg.2332_org1) or 511145.12.peg.3521_org1

116. Phosphatidylglycerol synthase (n-C12:0) (PGSA120_org1)
   CDP-1,2-didodecanoylglycerol + Glycerol 3-phosphate -> CMP + H+ + Phosphatidylglycerophosphate (didodecanoyl, n-C12:0)  (c org1)
   Genes: 511145.12.peg.1471_org1 or 511145.12.peg.1993_org1

117. phosphatidylglycerol phosphate phosphatase (n-C14:0) (PGPP120_org1)
   H2O + Phosphatidylglycerophosphate (didodecanoyl, n-C12:0) -> Phosphatidylglycerol (didodecanoyl, n-C12:0) + phosphate  (c org1)
   Genes: 511145.12.peg.1329_org1 or 511145.12.peg.434_org1

118. Phospholipase A1 (phosphatidylglycerol, n-C12:0) (PLIPA1G120_org1)
   H2O + Phosphatidylglycerol (didodecanoyl, n-C12:0) -> 2-Acyl-sn-glycero-3-phosphoglycerol (n-C12:0) + laurate + H+  (c org1)
   Genes: 511145.12.peg.3937_org1

119. Lysophospholipase L2 (2-acylglycerophosphoglycerol, n-C12:0) (LPLIPAL2G120_org1)
   2-Acyl-sn-glycero-3-phosphoglycerol (n-C12:0) + H2O -> laurate + Glycerophosphoglycerol + H+  (c org1)
   Genes: 511145.12.peg.3941_org1

120. Glycerophosphodiester phosphodiesterase (Glycerophosphoglycerol) (GPDDA4_org1)
   Glycerophosphoglycerol + H2O -> Glycerol 3-phosphate + Glycerol + H+  (c org1)
   Genes: 511145.12.peg.2328_org1 or 511145.12.peg.3546_org1

121. Phosphatidylglycerol synthase (n-C14:0) (PGSA140_org1)
   CDP-1,2-ditetradecanoylglycerol + Glycerol 3-phosphate -> CMP + H+ + Phosphatidylglycerophosphate (ditetradecanoyl, n-C14:0)  (c org1)
   Genes: 511145.12.peg.1471_org1 or 511145.12.peg.1993_org1

122. phosphatidylglycerol phosphate phosphatase (n-C14:0) (PGPP140_org1)
   H2O + Phosphatidylglycerophosphate (ditetradecanoyl, n-C14:0) -> Phosphatidylglycerol (ditetradecanoyl, n-C14:0) + phosphate  (c org1)
   Genes: 511145.12.peg.1329_org1 or 511145.12.peg.434_org1

123. Phospholipase A1 (phosphatidylglycerol, n-C14:0) (PLIPA1G140_org1)
   H2O + Phosphatidylglycerol (ditetradecanoyl, n-C14:0) -> 2-Acyl-sn-glycero-3-phosphoglycerol (n-C14:0) + H+ + tetradecanoate (n-C14:0)  (c org1)
   Genes: 511145.12.peg.3937_org1